RPMI_8226 (SysBioChalmers/EnzymeConstrained_humanModels): Glycosphingolipid biosynthesis-globo series
Organism: Homo sapiens
7 reactions and 11 genes.

reaction | equation | compartment | EC | gene rule | PMID
Alpha-Galactosidase | globotriaosylceramide + H2O → galactose + LacCer pool | cytosol | 3.2.1.22 | GLA | -
Beta-N-Acetylhexosaminidase | globoside + H2O → globotriaosylceramide + N-acetylgalactosamine | cytosol | 3.2.1.52 | HEXB or HEXD or HEXA | -
HMR 0809 | globoside + UDP-galactose → galactosylgloboside + H+ + UDP | cytosol | 2.4.1.- | B3GALT5 | -
Beta-Galactoside Alpha-2, 3-Sialyltransferase | CMP-N-acetylneuraminate + galactosylgloboside → CMP + monosialylgalactosylgloboside | cytosol | 2.4.99.4 | ST3GAL1 or ST3GAL4 or ST3GAL2 | -
Alpha-N-Acetylneuraminate Alpha-2, 8-Sialyltransferase | monosialylgalactosylgloboside + UDP-N-acetyl-D-galactosamine → H+ + UDP + V3(NeuAc)2-Gb5Cer | cytosol | 2.4.99.8 | ST8SIA1 | -
Globoside Alpha-N-Acetylgalactosaminyltransferase | globoside + UDP-N-acetyl-D-galactosamine → H+ + IV3GalNAca-Gb4Cer + UDP | cytosol | 2.4.1.88 | GBGT1 | -
Alpha-N-Acetylgalactosaminidase | H2O + IV3GalNAca-Gb4Cer → globoside + N-acetylgalactosamine | cytosol | 3.2.1.49 | NAGA | -